Vitamin B12 metabolism in Bacillus cereus AH1272
Subsystem of AGORA2 Bacillus cereus AH1272, a genome-scale metabolic model of Bacillus cereus AH1272, version 2.01. It holds 13 reactions and 11 genes.

- adenosyl-cobyric acid + 1-Aminopropan-2-ol <-> Adenosyl cobinamide + H2O in the cytosol. adenosylcobinamide amidohydrolase (EC 3.5.1.90), encoded by WP_000803238.1.
- Adenosyl cobinamide + ATP -> Adenosyl cobinamide phosphate + ADP + H+ in the cytosol. Adenosyl cobinamide kinase (EC 2.7.1.156), no gene assigned.
- Adenosyl cobinamide phosphate + GTP + H+ -> Adenosine-GDP-cobinamide + Diphosphate in the cytosol. Adenosyl cobinamide phosphate guanyltransferase (EC 2.7.1.156), no gene assigned.
- Adenosine-GDP-cobinamide + N1-(alpha-D-ribosyl)-5,6-dimethylbenzimidazole -> Adenosylcobalamin + GMP + H+ in the cytosol. Adenosylcobalamin 5-phosphate synthase (EC 3.1.3.73), no gene assigned.
- ATP + Cobinamide + H+ <-> Adenosyl cobinamide + triphosphate(5-) in the cytosol. Cobinamide adenyltransferase (EC 2.5.1.17), no gene assigned.
- S-Adenosyl-L-methionine + cobalt-precorrin 5 + H2O -> Acetaldehyde + S-Adenosyl-L-homocysteine + cobalt-precorrin 6 + H+ in the cytosol. precorrin-5 C1-methyltransferase (EC 2.1.1.-), encoded by BCERE0029_RS05535 or WP_000428762.1.
- S-Adenosyl-L-methionine + Precorrin 1 <-> S-Adenosyl-L-homocysteine + dihydrosirohydrochlorin in the cytosol. S adenosyl L methionine precorrin 1 C methyltransferase, encoded by BCERE0029_RS06955 or BCERE0029_RS10045.
- S-Adenosyl-L-methionine + Uroporphyrinogen III <-> S-Adenosyl-L-homocysteine + H+ + Precorrin 1 in the cytosol. S adenosyl L methionine uroporphyrinogen III C methyltransferase, encoded by BCERE0029_RS10045 or BCERE0029_RS06955.
- dihydrosirohydrochlorin + NAD+ -> H+ + NADH + sirohydrochlorin in the cytosol. sirohydrochlorin dehydrogenase (NAD) (EC 1.3.1.76, 2.1.1.107), encoded by 526993.3.5299_1.peg or 526993.3.5301_2.peg or 526993.3.5954_1.peg or 526993.3.5956_2.peg.
- Fe2+ + sirohydrochlorin -> 3 H+ + Siroheme in the cytosol. sirohydrochlorin ferrochelatase (EC 2.1.1.107, 1.3.1.76, 4.99.1.4), no gene assigned.
- 2 S-Adenosyl-L-methionine + Coproporphyrinogen III -> 2 CO2 + 2 5-Deoxyadenosine + 2 L-methionine + Protoporphyrinogen IX in the cytosol. Oxygen Independent coproporphyrinogen-III oxidase (EC 1.3.99.22), encoded by BCERE0029_RS04280.
- ATP + Cob(I)yrinate a,c diamide + H+ -> Adenosyl cobyrinate diamide + triphosphate(5-) in the cytosol. cob(I)yrinic acid a,c-diamide adenosyltransferase (EC 2.5.1.17), encoded by 526993.3.5330_31.peg.
- N1-(5-Phospho-alpha-D-ribosyl)-5,6-dimethylbenzimidazole + H2O -> phosphate + N1-(alpha-D-ribosyl)-5,6-dimethylbenzimidazole in the cytosol. alpha-ribazole 5-phosphate phosphatase (EC 3.1.3.-), no gene assigned.

Genes: WP_000803238.1, BCERE0029_RS05535, WP_000428762.1, BCERE0029_RS04280, 526993.3.5330_31.peg, BCERE0029_RS06955, BCERE0029_RS10045, 526993.3.5299_1.peg, 526993.3.5301_2.peg, 526993.3.5954_1.peg, 526993.3.5956_2.peg